Published model iSB619: Alternate Carbon Metabolism
Organism: Staphylococcus aureus subsp. aureus N315
29 reactions and 30 genes.
The model file names no subsystems; reactions are grouped by the subsystem or pathway that their identifiers have in BiGG, VMH, KEGG or MetaCyc, so a group may be only a fragment of its pathway.

1. N-Acetylneuraminate lyase, EC 4.1.3.3
   N-Acetylneuraminate → N-Acetyl-D-mannosamine + Pyruvate  (cytosol)
   Genes: SA0304

2. N-acetyl-D-mannosamine kinase, EC 2.7.1.60
   N-Acetyl-D-mannosamine + ATP → N-Acetyl-D-mannosamine 6-phosphate + ADP + H+  (cytosol)
   Genes: SA0715

3. N-acetylmannosamine 6-phosphate epimerase, EC 5.1.3.9
   N-Acetyl-D-mannosamine 6-phosphate ⇌ N-Acetyl-D-glucosamine 6-phosphate  (cytosol)
   Genes: SA0307

4. N-acetylglucosamine-6-phosphate deacetylase (reversible), EC 3.5.1.25
   N-Acetyl-D-glucosamine 6-phosphate + H2O ⇌ Acetate + D-Glucosamine 6-phosphate  (cytosol)
   Genes: SA0656

5. glucosamine-6-phosphate deaminase, EC 3.5.99.6
   D-Glucosamine 6-phosphate + H2O → D-Fructose 6-phosphate + Ammonium  (cytosol)
   Genes: SA0527

6. mannitol-1-phosphate 5-dehydrogenase, EC 1.1.1.17
   D-Mannitol 1-phosphate + NAD+ ⇌ D-Fructose 6-phosphate + H+ + NADH  (cytosol)
   Genes: SA1963

7. mannose-6-phosphate isomerase, EC 5.3.1.8
   D-Mannose 6-phosphate ⇌ D-Fructose 6-phosphate  (cytosol)
   Genes: SA1945 or SA2435

8. alcohol dehydrogenase (methanol), EC 1.1.1.244
   Methanol + NAD+ ⇌ Formaldehyde + H+ + NADH  (cytosol)
   Genes: SA1170

9. arginine deiminase, EC 3.5.3.6
   L-Arginine + H2O ⇌ L-Citrulline + Ammonium  (cytosol)
   Genes: SA2428

10. Deoxyribokinase, EC 2.7.1.15
   ATP + Deoxyribose → 2-Deoxy-D-ribose 5-phosphate + ADP + H+  (cytosol)
   Genes: SA0258

11. deoxyribose-phosphate aldolase, EC 4.1.2.4
   2-Deoxy-D-ribose 5-phosphate → Acetaldehyde + Glyceraldehyde 3-phosphate  (cytosol)
   Genes: SA0133 or SA1939

12. aldehyde dehydrogenase (acetaldehyde, NAD), EC 1.2.1.3, 1.2.1.5
   Acetaldehyde + H2O + NAD+ → Acetate + 2 H+ + NADH  (cytosol)
   Genes: SA0162 and SA1736

13. Tagatose-bisphosphate aldolase, EC 4.1.2.40
   D-Tagatose 1,6-biphosphate ⇌ Dihydroxyacetone phosphate + Glyceraldehyde 3-phosphate  (cytosol)
   Genes: SA1994

14. alkaline phosphatase, EC 3.1.3, 3.1.3.1, 3.1.3.2
   Dihydroxyacetone phosphate + H2O → Dihydroxyacetone + Phosphate  (cytosol)
   Genes: SA2420

15. glycerol-3-phosphate dehydrogenase (NADP), EC 1.1.1.94
   Glycerol 3-phosphate + NADP+ ⇌ Dihydroxyacetone phosphate + H+ + NADPH  (cytosol)
   Genes: SA1306

16. phosphopentomutase 2 (deoxyribose), EC 5.4.2.7
   2-Deoxy-D-ribose 1-phosphate ⇌ 2-Deoxy-D-ribose 5-phosphate  (cytosol)
   Genes: SA0134

17. fructose-1-phosphate kinase, EC 2.7.1.56
   ATP + D-Fructose 1-phosphate → ADP + D-Fructose 1,6-bisphosphate + H+  (cytosol)
   Genes: SA0654

18. gluconokinase, EC 2.7.1.12
   ATP + D-Gluconate → 6-Phospho-D-gluconate + ADP + H+  (cytosol)
   Genes: SA2294

19. Phosphofructokinase, EC 2.7.1.11, 2.7.1.144, 2.7.1.56
   ATP + D-Tagatose 6-phosphate → ADP + H+ + D-Tagatose 1,6-biphosphate  (cytosol)
   Genes: SA1995

20. Phosphoglycolate phosphatase, EC 3.1.3.18
   2-Phosphoglycolate + H2O → Glycolate + Phosphate  (cytosol)
   Genes: SA0513

21. phosphoglucomutase, EC 5.4.2.2, 5.4.2.5, 5.4.2.8
   D-Glucose 1-phosphate ⇌ D-Glucose 6-phosphate  (cytosol)
   Genes: SA1965

22. phosphomannomutase, EC 5.4.2.8
   D-Mannose 1-phosphate ⇌ D-Mannose 6-phosphate  (cytosol)
   Genes: SA2279

23. phosphopentomutase, EC 5.4.2, 5.4.2.2, 5.4.2.7
   alpha-D-Ribose 1-phosphate ⇌ alpha-D-Ribose 5-phosphate  (cytosol)
   Genes: SA0134

24. ribokinase, EC 2.7.1.15
   ATP + D-Ribose → ADP + H+ + alpha-D-Ribose 5-phosphate  (cytosol)
   Genes: SA0258

25. L-ribulokinase (L-ribulose), EC 2.7.1.16
   ATP + L-Ribulose → ADP + H+ + L-Ribulose 5-phosphate  (cytosol)
   Genes: SA0510

26. sucrose hydrolyzing enzyme, EC 2.4.1.10, 2.4.1.4, 2.4.1.9
   H2O + Sucrose → D-Fructose + D-Glucose  (cytosol)
   Genes: SA1846

27. hexokinase (D-fructose:ATP), EC 2.7.1.1, 2.7.1.4
   ATP + D-Fructose → ADP + D-Fructose 6-phosphate + H+  (cytosol)
   Genes: SA1845

28. trehalose-6-phosphate hydrolase, EC 3.2.1.122, 3.2.1.93
   H2O + alpha,alpha'-Trehalose 6-phosphate → D-Glucose 6-phosphate + D-Glucose  (cytosol)
   Genes: SA0433

29. UDPglucose 4-epimerase, EC 5.1.3.2
   UDPglucose ⇌ UDPgalactose  (cytosol)
   Genes: SA0123

Genes: SA0304, SA0656, SA1170, SA0162, SA1736, SA2420, SA0307, SA0715, SA2428, SA0258, SA0133, SA1939, SA0654, SA1306, SA0527, SA2294, SA1845, SA1963, SA1945, SA2435, SA1995, SA0513, SA1965, SA2279, SA0134, SA0510, SA1846, SA1994, SA0433, SA0123